Alanine and Aspartate Metabolism in Mycoplasma hyosynoviae NPL7
Subsystem of EMBL GEMs Mycoplasma hyosynoviae NPL7, a genome-scale metabolic model of Mycoplasma hyosynoviae NPL7. It holds 3 reactions and 1 gene.
The model file names no subsystems; reactions are grouped by the subsystem or pathway that their identifiers have in BiGG, VMH, KEGG or MetaCyc, so a group may be only a fragment of its pathway.

reaction | equation | compartment | EC | gene rule | PMID
ALATA_L: L-alanine transaminase | 2-Oxoglutarate + L-Alanine <=> L-Glutamate + Pyruvate | cytosol | 2.6.1.2 | - | -
ASPTA: Aspartate transaminase | 2-Oxoglutarate + L-Aspartate <=> L-Glutamate + Oxaloacetate | cytosol | 2.6.1.1 | - | -
ASNS2: Asparagine synthetase | L-Aspartate + ATP + Ammonium => AMP + L-Asparagine + H+ + Diphosphate | cytosol | 6.3.1.1 | WP_036443080.1 | -